One subsystem of 714.700 (emmamglass/ProbioticsAndWomensHealth), a genome-scale metabolic model of Aggregatibacter actinomycetemcomitans: 16 reactions and 24 genes.
The model file names no subsystems; reactions are grouped by the subsystem or pathway that their identifiers have in BiGG, VMH, KEGG or MetaCyc, so a group may be only a fragment of its pathway.
The model names genes by KEGG entries, such as pvg:CRN77_11395. These are probably homologs, not this organism's own genes.

- D-Ribose + ATP ⇌ ADP + H+ + ribose-5-phosphate in the cytosol. Ribokinase (EC 2.7.1.15), encoded by pvg:CRN77_11395 or thq:T2812B_09120 or phau:PH4a_17015 or vga:BSQ33_03655 or cfq:C2U38_13425 or aao:ANH9381_0299 or mbj:KQ51_01759.
- ribose-5-phosphate ⇌ D-Ribulose5-phosphate in the cytosol. 5-phosphoribose isomerase (EC 5.3.1.6), encoded by pcay:FRD00_24375 or aao:ANH9381_1873.
- NADP + 6-Phospho-D-gluconate ⇌ NADPH + CO2 + D-Ribulose5-phosphate in the cytosol. Phosphogluconate Dehydrogenase (Decarboxylating) (EC 1.1.1.351, 1.1.1.44), encoded by aao:ANH9381_0860 or mkr:MKOR_00050.
- D-Ribulose5-phosphate ⇌ D-Xylulose5-phosphate in the cytosol. Erythrose-4-Phosphate Epimerase (EC 5.1.3.1), encoded by aat:D11S_0368.
- alpha-D-Ribose 5-phosphate + D-Xylulose5-phosphate ⇌ Sedoheptulose7-phosphate + Glyceraldehyde3-phosphate in the cytosol. Transketolase (EC 2.2.1.1), encoded by aat:D11S_1653 or aao:ANH9381_2026 or aao:ANH9381_0593.
- D-Xylulose5-phosphate + D-Erythrose4-phosphate ⇌ Glyceraldehyde3-phosphate + 6-O-phosphonato-beta-D-fructofuranose in the cytosol. D-Fructose 6-phosphate:D-glyceraldehyde-3-phosphate glycolaldehyde transferase (EC 2.2.1.1), encoded by aat:D11S_1653 or aao:ANH9381_2026 or aao:ANH9381_0593.
- Glyceraldehyde3-phosphate + Sedoheptulose7-phosphate ⇌ D-fructose-6-phosphate + D-Erythrose4-phosphate in the cytosol. Transaldolase (EC 2.2.1.2), encoded by aah:CF65_01564.
- deoxyribose-5-phosphate ⇌ Acetaldehyde + Glyceraldehyde3-phosphate in the cytosol. 2-Deoxy-D-Ribose-5-Phosphate Acetaldehyde-Lyase (D-Glyceraldehyde-3-Phosphate-Forming) (EC 4.1.2.4), encoded by tid:Thein_0176 or aao:ANH9381_0604.
- ATP + ribose-5-phosphate ⇌ AMP + H+ + PRPP in the cytosol. 5-phosphoribose pyrophosphorylase (EC 2.7.6.1), encoded by aao:ANH9381_2163.
- Ribose 1-phosphate ⇌ ribose-5-phosphate in the cytosol. D-Ribose 1,5-phosphomutase (EC 5.4.2.2, 5.4.2.7), no gene assigned.
- deoxyribose-5-phosphate + ADP + H+ ⇌ Thyminose + ATP in the cytosol. Deoxyribokinase (EC 2.7.1.15), encoded by pvg:CRN77_11395 or thq:T2812B_09120 or phau:PH4a_17015 or vga:BSQ33_03655 or cfq:C2U38_13425 or aao:ANH9381_0299 or mbj:KQ51_01759.
- NADP + beta-D-Glucose 6-phosphate ⇌ NADPH + H+ + 6-phospho-D-glucono-1-5-lactone in the cytosol. 6-phosphoglucose dehydrogenase (EC 1.1.1.49), encoded by aao:ANH9381_0867.
- 6-phospho-D-glucono-1-5-lactone + H2O ⇌ 6-Phospho-D-gluconate + H+ in the cytosol. 6-Phosphogluconolactonase (EC 3.1.1.31), encoded by aat:D11S_0517.
- GLCN + ATP ⇌ ADP + H+ + 6-Phospho-D-gluconate in the cytosol. Gluconokinase (EC 2.7.1.12), encoded by aah:CF65_02671.
- Glycerate + ATP ⇌ ADP + H+ + 2-Phospho-D-glycerate in the cytosol. ATP:(R)-glycerate 2-phosphotransferase (EC 2.7.1.-, 2.7.1.165, 2.7.1.31), encoded by aat:D11S_2060.
- Ribose 1-phosphate ⇌ alpha-D-Ribose 5-phosphate in the cytosol. Phosphoglucomutase (EC 5.4.2.2, 5.4.2.7), encoded by salx:SALLE_v1c03860.

Subsystem: Pentose phosphate pathway